SRR9222496.asm1 (Gibbons-Lab/2021_microbiome_course_data): Fatty acid synthesis
Organism: an organism or community that the file does not name
4 reactions and 7 genes.
The model file names no subsystems; reactions are grouped by the subsystem or pathway that their identifiers have in BiGG, VMH, KEGG or MetaCyc, so a group may be only a fragment of its pathway.

1. Fatty acid biosynthesis (n-C14:1)
   Dodecanoyl-ACP (n-C12:0ACP) + 2 H+ + Malonyl-[acyl-carrier protein] + NADPH → Acyl carrier protein + CO2 + H2O + NADP+ + Cis-tetradec-7-enoyl-[acyl-carrier protein] (n-C14:1)  (cytosol)
   Genes: (k141_93_53 and k141_93_54 and k141_93_56 and k141_93_57) or (k141_93_53 and k141_93_54 and k141_93_55 and k141_93_56 and k141_93_57)
   MetaNetX MNXR99417

2. B-ketoacyl synthetase (octadecanoate), EC 2.3.1.41
   Acetyl-CoA + 23 H+ + 8 Malonyl CoA + 16 NADPH → 8 CO2 + 9 CoA + 7 H2O + 16 NADP+ + Octadecanoate (n-C18:0)  (cytosol)
   Genes: (k141_93_54 and k141_93_55 and k141_93_56 and k141_93_59) or (k141_54_106 and k141_93_54 and k141_93_55 and k141_93_56 and k141_93_57 and k141_93_59)
   MetaNetX MNXR100911

3. B-ketoacyl synthetase (n-C18:1)
   Acetyl-CoA + 22 H+ + 8 Malonyl CoA + 15 NADPH → 8 CO2 + 9 CoA + 7 H2O + 15 NADP+ + Octadecenoate (n-C18:1)  (cytosol)
   Genes: (k141_93_54 and k141_93_55 and k141_93_56 and k141_93_59) or (k141_54_106 and k141_93_54 and k141_93_55 and k141_93_56 and k141_93_57 and k141_93_59)
   MetaNetX MNXR100915

4. B-ketoacyl synthetase (n-C16:1)
   Acetyl-CoA + 19 H+ + 7 Malonyl CoA + 13 NADPH → 7 CO2 + 8 CoA + 6 H2O + Hexadecenoate (n-C16:1) + 13 NADP+  (cytosol)
   Genes: (k141_93_54 and k141_93_55 and k141_93_56 and k141_93_59) or (k141_54_106 and k141_93_54 and k141_93_55 and k141_93_56 and k141_93_57 and k141_93_59)
   MetaNetX MNXR100923